One subsystem of SRR9206397.asm1 (Gibbons-Lab/2021_microbiome_course_data), a genome-scale metabolic model of an organism or community that the file does not name: 7 reactions and 6 genes.
The model file names no subsystems; reactions are grouped by the subsystem or pathway that their identifiers have in BiGG, VMH, KEGG or MetaCyc, so a group may be only a fragment of its pathway.

1. Fatty acid  CoA ligase  hexadecanoate, EC 6.2.1.3
   ATP + CoA + Hexadecanoate (n-C16:0) → AMP + Palmitoyl-CoA (n-C16:0CoA) + Diphosphate  (cytosol)
   Genes: k141_109_4 or k141_1_5 or k141_20_6 or k141_24_95 or k141_25_38 or k141_52_103

2. Fatty acid  CoA ligase  hexadecenoate
   ATP + CoA + Hexadecenoate (n-C16:1) → AMP + Hexadecenoyl-CoA (n-C16:1CoA) + Diphosphate  (cytosol)
   Genes: k141_109_4 or k141_1_5 or k141_20_6 or k141_24_95 or k141_25_38 or k141_52_103

3. Fatty acid  CoA ligase  octadecanoate, EC 6.2.1.3
   ATP + CoA + Octadecanoate (n-C18:0) → AMP + Diphosphate + Stearoyl-CoA (n-C18:0CoA)  (cytosol)
   Genes: k141_109_4 or k141_1_5 or k141_20_6 or k141_24_95 or k141_25_38 or k141_52_103

4. Fatty acid  CoA ligase  octadecenoate
   ATP + CoA + Octadecenoate (n-C18:1) → AMP + Octadecenoyl-CoA (n-C18:1CoA) + Diphosphate  (cytosol)
   Genes: k141_109_4 or k141_1_5 or k141_20_6 or k141_24_95 or k141_25_38 or k141_52_103

5. Fatty-acid--CoA ligase
   ATP + CoA + Vaccenic acid → AMP + Diphosphate + Vaccenyl coenzyme A  (cytosol)
   Genes: k141_20_6 or k141_24_95 or k141_25_38 or k141_52_103

6. Linoleic acid:CoA ligase (AMP-forming), EC 6.2.1.3
   ATP + CoA + Linoleic acid (all cis C18:2) n-6 → AMP + Linoleic coenzyme A + Diphosphate  (cytosol)
   Genes: k141_109_4 or k141_1_5 or k141_20_6 or k141_24_95 or k141_25_38 or k141_52_103

7. Fatty-acid--CoA ligase (octanoate), EC 6.2.1.3
   ATP + CoA + Octanoate (n-C8:0) → AMP + Octanoyl-CoA (n-C8:0CoA) + Diphosphate  (cytosol)
   Genes: k141_109_4 or k141_1_5 or k141_20_6 or k141_24_95 or k141_25_38 or k141_52_103

Genes: k141_109_4, k141_1_5, k141_20_6, k141_24_95, k141_25_38, k141_52_103

Subsystem: Fatty acid activation